One subsystem of AGORA2 Escherichia coli O157 H7 str 1125, a genome-scale metabolic model of Escherichia coli O157 H7 str 1125, version 2.01: 9 reactions and 8 genes.

- Fe2+ + Protoporphyrin => 2 H+ + Protoheme in the cytosol. Ferrochelatase, Cytosol, encoded by ECF_RS21395.
- Farnesyl diphosphate + H2O + Protoheme => Heme O + Diphosphate in the cytosol. Heme O synthase (EC 2.5.1.-), encoded by ECF_RS21160.
- L-Glutamate 1-semialdehyde <=> 5-Amino-4-oxopentanoate in the cytosol. glutamate-1-semialdehyde aminotransferase (EC 5.4.3.8), encoded by ECF_RS20540.
- 2 5-Amino-4-oxopentanoate => 2 H2O + H+ + Porphobilinogen in the cytosol. Porphobilinogen Synthase (EC 4.2.1.24), encoded by ECF_RS20880.
- H2O + 4 Porphobilinogen => Hydroxymethylbilane + 4 Ammonium in the cytosol. Hydroxymethylbilane Synthase (EC 2.5.1.61, 4.3.1.8), encoded by ECF_RS16790.
- Hydroxymethylbilane => H2O + Uroporphyrinogen III in the cytosol. Uroporphyrinogen-Iii Synthase (EC 4.2.1.75), encoded by ECF_RS16795.
- 4 H+ + Uroporphyrinogen III => 4 CO2 + Coproporphyrinogen III in the cytosol. Uroporphyrinogen Decarboxylase (Uroporphyrinogen Iii) (EC 4.1.1.37), encoded by ECF_RS24455.
- Coproporphyrinogen III + 2 H+ + O2 => 2 CO2 + 2 H2O + Protoporphyrinogen IX in the cytosol. Coproporphyrinogen Oxidase (O2 Required) (EC 1.3.3.3), encoded by ECF_RS07635.
- UroporphyrinogenI + 4 H+ => 4 CO2 + Coproporphyrinogen I in the cytosol. uroporphyrinogen decarboxylase (uroporphyrinogen I) (EC 4.1.1.37), encoded by ECF_RS24455.

Genes: ECF_RS07635, ECF_RS21395, ECF_RS20540, ECF_RS21160, ECF_RS16790, ECF_RS20880, ECF_RS16795, ECF_RS24455

Subsystem: Heme synthesis